Model Exported from COBRA Toolbox (emilpaulitz/PCM): Redox cofactors
Organism: an organism or community that the file does not name
3 reactions and 2 genes.

1. Alternative NAD(P)H-ubiquinone oxidoreductase C1 (AOX4_h), EC 1.10.3.11
   O2, oxygen + 2 Plastoquinol-9 + 109.997 prot_G01141 -> 2 H2O, water + 2 Plastoquinone-9  (chloroplast)
   Genes: ATBay_0_4G29240

2. Alternative NAD(P)H-ubiquinone oxidoreductase C1 (NDC1_1_h), EC 1.6.5.9
   NADH + H+, proton + Plastoquinone-9 + 426.129 prot_G01343 -> Plastoquinol-9 + NAD+  (chloroplast)
   Genes: ATBay_0_5G17410

3. Alternative NAD(P)H-ubiquinone oxidoreductase C1 (NDC1_2_h), EC 1.6.5.9
   NADPH + H+, proton + Plastoquinone-9 + 426.129 prot_G01343 -> NADP+ + Plastoquinol-9  (chloroplast)
   Genes: ATBay_0_5G17410